Pathway: Lysine degradation - Limosilactobacillus fermentum CECT 5716
KEGG pathway lfr00310
Organism: Limosilactobacillus fermentum CECT 5716 (Prokaryotes > Bacteria > Bacilli > Limosilactobacillus)
The steps and any description are KEGG's general ones. This genome's genes are matched to them by orthology.
Class: Metabolism > Amino acid metabolism

Reactions
5-Oxopentanoate <=> Glutarate. 5-Oxopentanoate + NAD+ + H2O <=> Glutarate + NADH + H+ (R02401, EC 1.2.1.20). Catalysed by succinate-semialdehyde dehydrogenase / glutarate-semialdehyde dehydrogenase: LC40_0035.
Acetoacetyl-CoA => Acetyl-CoA. 2 Acetyl-CoA <=> CoA + Acetoacetyl-CoA (R00238, EC 2.3.1.9). Catalysed by acetyl-CoA C-acetyltransferase: LC40_0643.
Enzyme N6-(dihydrolipoyl)lysine => Enzyme N6-(lipoyl)lysine. Enzyme N6-(dihydrolipoyl)lysine + NAD+ <=> Enzyme N6-(lipoyl)lysine + NADH + H+ (R07618, EC 1.8.1.4). Catalysed by dihydrolipoyl dehydrogenase: LC40_0740.
